Fatty acid biosynthesis in Escherichia coli KTE217
Subsystem of AGORA2 Escherichia coli KTE217, a genome-scale metabolic model of Escherichia coli KTE217, version 2.01. It holds 3 reactions and 2 genes.

reaction | equation | compartment | EC | gene rule | PMID
3-Hydroxy-OPC4-CoA :NAD+ Oxidoreductase | 3-Hydroxy-OPC4-CoA + NAD+ <-> 3-Oxo-OPC4-CoA + H+ + NADH | cytosol | - | A179_RS22390 or A179_RS07585 | -
3-Hydroxy-OPC6-CoA:NAD+ Oxidoreductase | 3-Hydroxy-OPC6-CoA + NAD+ <-> 3-Oxo-OPC6-CoA + H+ + NADH | cytosol | - | A179_RS22390 or A179_RS07585 | -
3-Hydroxy-OPC8-CoA:NAD+ Oxidoreductase | 3-Hydroxy-OPC8-CoA + NAD+ <-> 3-Oxo-OPC8-CoA + H+ + NADH | cytosol | - | A179_RS07585 or A179_RS22390 | -